Teichoic acid biosynthesis - Thermaerobacter sp. PB12/4term
KEGG pathway thep00552
Organism: Thermaerobacter sp. PB12/4term (Prokaryotes > Bacteria > Clostridia > Thermaerobacter)
Projected from a reference pathway through KEGG orthologs, so not all of it need apply to this organism.
Class: Metabolism > Glycan biosynthesis and metabolism

Reactions
  di-trans,poly-cis-Undecaprenyl diphosphate => di-trans,poly-cis-Undecaprenyl phosphate. di-trans,poly-cis-Undecaprenyl diphosphate + H2O <=> di-trans,poly-cis-Undecaprenyl phosphate + Orthophosphate (R05627, EC 3.6.1.27). Catalysed by undecaprenyl-diphosphatase: DYI95_005170.
  UDP-N-acetyl-D-glucosamine + di-trans,poly-cis-Undecaprenyl phosphate => N-Acetyl-alpha-D-glucosaminyl-diphospho-ditrans,octacis-undecaprenol. UDP-N-acetyl-D-glucosamine + di-trans,poly-cis-Undecaprenyl phosphate <=> N-Acetyl-alpha-D-glucosaminyl-diphospho-ditrans,octacis-undecaprenol + UMP (R12859, EC 2.7.8.33). Catalysed by UDP-GlcNAc:undecaprenyl-phosphate/decaprenyl-phosphate GlcNAc-1-phosphate transferase: DYI95_000620.
  N-Acetyl-alpha-D-glucosaminyl-diphospho-ditrans,octacis-undecaprenol + UDP-N-acetyl-D-mannosamine => N-Acetyl-beta-D-mannosaminyl-(1->4)-N-acetyl-alpha-D-glucosaminyl-diphospho-ditrans,octacis-undecaprenol. UDP-N-acetyl-D-mannosamine + N-Acetyl-alpha-D-glucosaminyl-diphospho-ditrans,octacis-undecaprenol <=> N-Acetyl-beta-D-mannosaminyl-(1->4)-N-acetyl-alpha-D-glucosaminyl-diphospho-ditrans,octacis-undecaprenol + UDP (R06129, EC 2.4.1.187). Catalysed by N-acetylglucosaminyldiphosphoundecaprenol N-acetyl-beta-D-mannosaminyltransferase: DYI95_002975.
  UDP-D-glucose + 1,2-Diacyl-sn-glycerol => alpha-Glc-DAG. UDP-D-glucose + 1,2-Diacyl-sn-glycerol <=> UDP + alpha-Glc-DAG (R12902, EC 2.4.1.337). Catalysed by 1,2-diacylglycerol 3-alpha-glucosyltransferase: DYI95_005950.

Other genes on the map
  DYI95_010960: LCP family protein [K01005; EC 2.7.8.-]
  DYI95_003635: LCP family protein [K01005; EC 2.7.8.-]
